# Cardiolipin Biosynthesis CL(14:0/i-21:0/23:0/i-24:0) (SMP0204284)

Organism: Homo sapiens
Category: Metabolite Pathway / Metabolic

## Summary
Cardiolipin (CL) is an important component of the inner mitochondrial membrane where it constitutes about 20% of the total lipid composition. It is essential for the optimal function of numerous enzymes that are involved in mitochondrial energy metabolism (Wikipedia). Cardiolipin biosynthesis occurs mainly in the mitochondria, but there also exists an alternative synthesis route for CDP-diacylglycerol that takes place in the endoplasmic reticulum. This second route may supplement this pathway. All membrane-localized enzymes are coloured dark green in the image. First, dihydroxyacetone phosphate (or glycerone phosphate) from glycolysis is used by the cytosolic enzyme glycerol-3-phosphate dehydrogenase [NAD(+)] to synthesize sn-glycerol 3-phosphate. Second, the mitochondrial outer membrane enzyme glycerol-3-phosphate acyltransferase esterifies an acyl-group to the sn-1 position of sn-glycerol 3-phosphate to form 1-acyl-sn-glycerol 3-phosphate (lysophosphatidic acid or LPA). Third, the enzyme 1-acyl-sn-glycerol-3-phosphate acyltransferase converts LPA into phosphatidic acid (PA or 1,2-diacyl-sn-glycerol 3-phosphate) by esterifying an acyl-group to the sn-2 position of the glycerol backbone. PA is then transferred to the inner mitochondrial membrane to continue cardiolipin synthesis. Fourth, magnesium-dependent phosphatidate cytidylyltransferase catalyzes the conversion of PA into CDP-diacylglycerol. Fifth, CDP-diacylglycerol--glycerol-3-phosphate 3-phosphatidyltransferase synthesizes phosphatidylglycerophosphate (PGP). Sixth, phosphatidylglycerophosphatase and protein-tyrosine phosphatase dephosphorylates PGP to form phosphatidylglycerol (PG). Last, cardiolipin synthase catalyzes the synthesis of cardiolipin by transferring a phosphatidyl group from a second CDP-diacylglycerol to PG. It requires a divalent metal cation cofactor.

## References
PMID 16678169, PMID 21173190, PMID 22409430, PMID 16460752, PMID 24549054, PMID 7772607, PMID 14702039, PMID 17974005